S-Adenosyl-L-Methionine Biosynthesis (SMP0427879)

Organism: Bacteroides eggerthii DSM 20697
Category: Metabolite Pathway / Metabolic
Propagated by homology from SMP0000857

Summary:
S-adenosyl-L-methionine biosynthesis(SAM) is synthesized in the cytosol of the cell from L-methionine and ATP. This reaction is catalyzed by methionine adenosyltransferase. L methione is taken up from the environment through a complex reaction coupled transport and then proceeds too synthesize the s adenosylmethionine through a adenosylmethionine synthase. S-adenosylmethionine then interacts with a hydrogen ion through an adenosylmethionine decarboxylase resulting in a carbon dioxide and a S-adenosyl 3-methioninamine. This compound interacts with a putrescine through a spermidine synthase resulting in a spermidine, a hydrogen ion and a S-methyl-5'-thioadenosine. The latter compound is degraded by interacting with a water molecule through a 5' methylthioadenosine nucleosidase resulting in an adenine and a S-methylthioribose which is then release into the environment